AGORA 1.03 Streptococcus infantarius subsp. infantarius ATCC BAA-102: Reactions with no subsystem
Organism: Streptococcus infantarius subsp. infantarius ATCC BAA-102
6 reactions and 9 genes.

1. ATP synthase (four protons for one ATP) (ATPS4)
   ADP [cytosol] + 4 proton [extracellular space] + hydrogenphosphate [cytosol] => ATP [cytosol] + Water [cytosol] + 3 proton [cytosol]
   Genes: 471872.6.peg.1222 and 471872.6.peg.1223 and 471872.6.peg.1224 and 471872.6.peg.1225 and 471872.6.peg.1226 and 471872.6.peg.1227 and 471872.6.peg.1228 and 471872.6.peg.1229

2. Ferricytochrome-c:Fe2+ oxidoreductase (FICYTCOX)
   Fe2+ + Ferricytochrome c => Fe3+ + Ferrocytochrome C  (cytosol)

3. biomass525
   0.0078094 acyl carrier protein + 0.092476 Peptidoglycan polymer (n subunits) + 0.50006 L-alanine + 0.0078094 S-Adenosyl-L-methionine + 0.28827 L-argininium(1+) + 0.23468 L-asparagine + 0.23468 L-aspartate(1-) + 40.1701 ATP + 0.0078094 calcium(2+) + 0.0078094 Chloride + 0.0078094 Coenzyme A + 0.0078094 Co2+ + 0.12988 CTP + 0.0078094 Cu2+ + 0.08898 L-cysteine + 0.011747 dATP + 0.011747 dCTP + 0.011747 dGTP + DNA replication + 0.011747 dTTP + 0.0078094 Flavin adenine dinucleotide oxidized + 0.0078094 Fe2+ + 0.0078094 Fe3+ + 0.25601 L-glutamine + 0.25601 L-glutamate(1-) + 0.5958 Glycine + 0.2091 GTP + 34.7965 Water + 0.092623 L-histidine + 0.28255 L-isoleucine + 0.0078094 potassium + 0.43866 L-leucine + 0.33355 L-lysinium(1+) + 0.14934 L-methionine + 0.0078094 magnesium + 0.0078094 Mn2+ + 0.0078094 Nicotinamide adenine dinucleotide + 0.0078094 Nicotinamide adenine dinucleotide phosphate + 0.18056 L-phenylalanine + 0.21543 L-proline + Protein biosynthesis + 0.0078094 Pyridoxal 5-phosphate + 0.0078094 Riboflavin + RNA transcription + 0.2097 L-serine + 0.0078094 sulfate + 0.24665 L-threonine + 0.055157 L-tryptophan + 0.13425 L-tyrosine + 0.092476 Undecaprenyl diphosphate + 0.14027 UTP + 0.4116 L-valine + 0.0078094 Zinc => 0.092476 Peptidoglycan polymer (n-1 subunits) + 40 ADP + 0.0078094 apoprotein + Produced biomass + 40 proton + 39.9922 hydrogenphosphate + 0.6024 Diphosphate  (cytosol)

4. NADH dehydrogenase (menaquinone-8 & 0 protons) (NADH10)
   proton + Menaquinone 8 + Nicotinamide adenine dinucleotide - reduced => Menaquinol 8 + Nicotinamide adenine dinucleotide  (cytosol)
   Genes: 471872.6.peg.393

5. NADH dehydrogenase (ubiquinone-8 ) (NADH5)
   proton + Nicotinamide adenine dinucleotide - reduced + Ubiquinone-8 => Nicotinamide adenine dinucleotide + Ubiquinol-8  (cytosol)
   Genes: 471872.6.peg.393

6. NADH dehydrogenase (demethylmenaquinone-8 & 0 protons) (NADH9)
   2-Demethylmenaquinone 8 + proton + Nicotinamide adenine dinucleotide - reduced => 2-Demethylmenaquinol 8 + Nicotinamide adenine dinucleotide  (cytosol)
   Genes: 471872.6.peg.393

Genes: 471872.6.peg.1222, 471872.6.peg.1223, 471872.6.peg.1224, 471872.6.peg.1225, 471872.6.peg.1226, 471872.6.peg.1227, 471872.6.peg.1228, 471872.6.peg.1229, 471872.6.peg.393